Triacylglycerol degradation in an organism or community that the file does not name
Subsystem of metaCyc (sthiele/pyasp), a genome-scale metabolic model of an organism or community that the file does not name. It holds 5 reactions.
The model file names no subsystems; reactions are grouped by the subsystem or pathway that their identifiers have in BiGG, VMH, KEGG or MetaCyc, so a group may be only a fragment of its pathway.

1. clearing factor lipase (LIPOPROTEIN-LIPASE-RXN)
   H2O: H2O + a triacylglycerol: C6H5O6R1R2R3 ⇌ a carboxylate: CO2R + a 1,2-diacylglycerol: C5H6O5R1R2  (CCO-CYTOSOL)

2. GA 56 (RXN-7951)
   a triacylglycerol: C6H5O6R1R2R3 + H2O: H2O ⇌ a diacylglycerol: + a carboxylate: CO2R  (CCO-CYTOSOL)

3. RXN-12437 (RXN-7952)
   a monoacylglycerol: + H2O: H2O ⇌ glycerol: C3H8O3 + a carboxylate: CO2R  (CCO-CYTOSOL)

4. GA 56 (TRIACYLGLYCEROL-LIPASE-RXN)
   a triacylglycerol: C6H5O6R1R2R3 + H2O: H2O ⇌ a diacylglycerol: + a carboxylate: CO2R  (CCO-CYTOSOL)

5. RXN-1602
   a diacylglycerol: + H2O: H2O ⇌ 2-monoacylglycerol: C4H7O4R + a fatty acid: C4H6O2R  (CCO-CYTOSOL)